One subsystem of Clostridium_butyricum_E4_str__BoNT_E_BL5262_SEED_model (marcelo-nd/bacarena_DF), a genome-scale metabolic model of Clostridium butyricum: 3 reactions and 2 genes.
The model file names no subsystems; reactions are grouped by the subsystem or pathway that their identifiers have in BiGG, VMH, KEGG or MetaCyc, so a group may be only a fragment of its pathway.

1. rxn03366, EC 1.2.1.-
   H2O + NADP + 5-(2'-Formylethyl)-4,6-dihydroxypicolinate <-> NADPH + 2 H+ + 5-(2'-Carboxyethyl)-4,6-dihydroxypicolinate  (cytosol_0)
   Genes: fig|632245.3.peg.2155

2. rxn03365, EC 1.2.1.-
   H2O + NAD + 5-(2'-Formylethyl)-4,6-dihydroxypicolinate <-> NADH + 2 H+ + 5-(2'-Carboxyethyl)-4,6-dihydroxypicolinate  (cytosol_0)
   Genes: fig|632245.3.peg.2155

3. Indole-3-acetamide amidohydrolase, EC 3.5.1.4
   H2O + Indole-3-acetamide -> NH3 + Indoleacetate  (cytosol_0)
   Genes: fig|632245.3.peg.737

Genes: fig|632245.3.peg.2155, fig|632245.3.peg.737

Subsystem: Tryptophan metabolism